AGORA2 Escherichia coli 07798: Glycerophospholipid metabolism (part 1 of 2)
Organism: Escherichia coli 07798
205 reactions and 78 genes.

reaction | equation | compartment | EC | gene rule | PMID
2-Acyl-1-(1-alkenyl)-sn-glycero-3-phosphate hydrolase | 2-Acyl-1-(1-Alkenyl)-Sn-Glycero-3-Phosphate + Water <-> 1-Alkenyl-2-acylglycerol + 2 proton + hydrogenphosphate | cytosol | - | WP_001298457.1 | -
CDPcholine:1-alkenyl-2-acylglycerol cholinephosphotransferase | 1-Alkenyl-2-acylglycerol + CDPcholine <-> Choline plasmalogen + CMP + proton | cytosol | - | WP_001297350.1 | -
Acetyl-CoA:1-alkyl-sn-glycero-3-phosphate 2-O-acetyltransferase | 1-alkyl-sn-glycerol 3-phosphate(1-) + Acetyl-CoA + proton <-> 2-Acetyl-1-alkyl-sn-glycero-3-phosphate + Coenzyme A | cytosol | - | BE42_RS12575 or WP_000989436.1 | -
14-methyl-hexa-decanoyl-ACP[acyl-carrier-protein] transferase | 14-methyl-hexa-decanoyl-ACP + Coenzyme A <-> acyl carrier protein + fa12coa,Anteiso-C17:0 CoA Anteisoheptadecanoyl-CoA | cytosol | 2.3.1.180 | BE42_RS16440 or WP_000191353.1 | -
2-methylbutanoyl-CoA[acyl-carrier-protein] transferase | 2-methylbutanoyl-CoA(4-) + acyl carrier protein <-> 2-methylbutanoyl-ACP,2-methylbutyryl-ACP + Coenzyme A | cytosol | 2.3.1.180 | BE42_RS16440 or WP_000191353.1 | -
12-methyl-tetra-decanoyl-ACP[acyl-carrier-protein] transferase | 12-methyl-tetra-decanoyl-ACP + Coenzyme A <-> acyl carrier protein + fa4coa,Anteiso-C15:0 CoA Anteisopentadecanoyl-CoA | cytosol | 2.3.1.180 | BE42_RS16440 or WP_000191353.1 | -
2-methylpropionyl-CoA[acyl-carrier-protein] transferase | acyl carrier protein + isobutyryl-CoA(4-) <-> 2-methylpropionyl-ACP,isobutyryl-ACP + Coenzyme A | cytosol | 2.3.1.180 | BE42_RS16440 or WP_000191353.1 | -
14-methyl-pentadecanoyl-ACP[acyl-carrier-protein] transferase | 14-methyl-pentadecanoyl-ACP + Coenzyme A <-> acyl carrier protein + fa6coa,Iso-C16:0 CoA Isohexadecanoyl-CoA | cytosol | 2.3.1.180 | BE42_RS16440 or WP_000191353.1 | -
15-methyl-hexa-decanoyl-ACP[acyl-carrier-protein] transferase | 15-methyl-hexa-decanoyl-ACP + Coenzyme A <-> acyl carrier protein + fa11coa, Iso-C17:0 CoA Isoheptadecanoyl-CoA | cytosol | 2.3.1.180 | WP_000191353.1 or BE42_RS16440 | -
13-methyl-tetra-decanoyl-ACP[acyl-carrier-protein] transferase | 13-methyl-tetra-decanoyl-ACP + Coenzyme A <-> acyl carrier protein + fa3coa,Iso-C15:0 CoA Isopentadecanoyl-CoA | cytosol | 2.3.1.180 | BE42_RS16440 or WP_000191353.1 | -
12-methyl-tridecanoyl-ACP[acyl-carrier-protein] transferase | 12-methyl-tridecanoyl-ACP + Coenzyme A <-> acyl carrier protein + fa1coa,Iso-C14:0 CoA Isotetradecanoyl-CoA | cytosol | 2.3.1.180 | WP_000191353.1 or BE42_RS16440 | -
3-methylbutanoyl-CoA[acyl-carrier-protein] transferase | acyl carrier protein + Isovaleryl-CoA <-> 3-methylbutanoyl-ACP,isovaleryl-ACP + Coenzyme A | cytosol | 2.3.1.180 | WP_000191353.1 or BE42_RS16440 | -
hexadecanoyl-ACP[acyl-carrier-protein] transferase | Coenzyme A + Palmitoyl-ACP (n-C16:0ACP) <-> acyl carrier protein + Palmitoyl-CoA (n-C16:0CoA) | cytosol | 2.3.1.180 | BE42_RS16440 or WP_000191353.1 | -
stearyl-ACP[acyl-carrier-protein] transferase | Coenzyme A + Octadecanoyl-ACP (n-C18:0ACP) <-> acyl carrier protein + Stearoyl-CoA (n-C18:0CoA) | cytosol | 2.3.1.180 | WP_000191353.1 or BE42_RS16440 | -
tetradecanoyl-ACP[acyl-carrier-protein] transferase | Coenzyme A + Myristoyl-ACP (n-C14:0ACP) <-> acyl carrier protein + Tetradecanoyl-CoA (n-C14:0CoA) | cytosol | 2.3.1.180 | BE42_RS16440 or WP_000191353.1 | -
myristoyl-1-acylglycerol-3-phosphate O-acyltransferase | 1-tetradecanoyl-sn-glycerol 3-phosphate + Tetradecanoyl-CoA (n-C14:0CoA) -> Coenzyme A + 1,2-ditetradecanoyl-sn-glycerol 3-phosphate | cytosol | 2.3.1.51 | BE42_RS06665 or WP_000965712.1 | -
CDP-diacylglycerol synthetase (n-C14:0) | CTP + proton + 1,2-ditetradecanoyl-sn-glycerol 3-phosphate -> CDP-1,2-ditetradecanoylglycerol + Diphosphate | cytosol | 2.7.7.41 | WP_000922440.1 or BE42_RS21460 | -
CDP-Diacylglycerol pyrophostatase (n-C14:0) | CDP-1,2-ditetradecanoylglycerol + Water -> CMP + 2 proton + 1,2-ditetradecanoyl-sn-glycerol 3-phosphate | cytosol | 3.6.1.26 | BE42_RS02350 or WP_001298413.1 | -
Phosphatidylglycerol synthase (n-C14:0) | CDP-1,2-ditetradecanoylglycerol + Glycerol 3-phosphate -> CMP + proton + Phosphatidylglycerophosphate (ditetradecanoyl, n-C14:0) | cytosol | 2.7.8.5 | BE42_RS14580 or WP_001160187.1 | -
phosphatidylglycerol phosphate phosphatase (n-C14:0) | Water + Phosphatidylglycerophosphate (ditetradecanoyl, n-C14:0) -> Phosphatidylglycerol (ditetradecanoyl, n-C14:0) + hydrogenphosphate | cytosol | 3.1.3.27 | (BE42_RS20285 or WP_000154049.1) or (WP_001256549.1 or BE42_RS14375) | -
myristoyl-cardiolipin synthase | 2 Phosphatidylglycerol (ditetradecanoyl, n-C14:0) <-> cardiolipin (tetratetradecanoyl, n-C14:0) + Glycerol | cytosol | 2.7.8.- | BE42_RS15385 or BE42_RS18360 | -
palmitoyl-cardiolipin synthase | 2 Phosphatidylglycerol (dihexadecanoyl, n-C16:0) <-> cardiolipin (tetrahexadecanoyl, n-C16:0) + Glycerol | cytosol | 2.7.8.- | BE42_RS15385 or BE42_RS18360 | -
stearoyl-cardiolipin synthase | 2 Phosphatidylglycerol (dioctadecanoyl, n-C18:0) <-> cardiolipin (tetraoctadecanoyl, n-C18:0) + Glycerol | cytosol | 2.7.8.- | BE42_RS15385 or BE42_RS18360 | -
anteisopentadecanoyl-cardiolipin synthase | 2 Phosphatidylglycerol (12-methyl-tetradecanoyl, anteiso-C15) <-> cardiolipin (12-methyl-tetradecanoyl, anteiso-C15) + Glycerol | cytosol | 2.7.8.- | BE42_RS18360 or BE42_RS15385 | -
anteisoheptadecanoyl-cardiolipin synthase | 2 Phosphatidylglycerol (14-methyl-hexadecanoyl, anteiso-C17) <-> cardiolipin (14-methyl-hexadecanoyl, anteiso-C17) + Glycerol | cytosol | 2.7.8.- | BE42_RS15385 or BE42_RS18360 | -
isotetradecanoyl-cardiolipin synthase | 2 Phosphatidylglycerol (12-methyltridecanoyl, iso-C14) <-> cardiolipin (12-methyl-tridecanoyl, iso-C14) + Glycerol | cytosol | 2.7.8.- | BE42_RS15385 or BE42_RS18360 | -
isopentadecanoyl-cardiolipin synthase | 2 Phosphatidylglycerol (13-methyltetradecanoyl, iso-C15) <-> cardiolipin (13-methyl-tetradecanoyl, iso-C15) + Glycerol | cytosol | 2.7.8.- | BE42_RS18360 or BE42_RS15385 | -
isohexadecanoyl-cardiolipin synthase | 2 Phosphatidylglycerol (14-methylpentadecanoyl, iso-C16) <-> cardiolipin (14-methyl-pentadecanoyl, iso-C16) + Glycerol | cytosol | 2.7.8.- | BE42_RS15385 or BE42_RS18360 | -
isoheptadecanoyl-cardiolipin synthase | 2 Phosphatidylglycerol (15-methyl-hexadecanoyl, iso-C17) <-> cardiolipin (15-methyl-hexadecanoyl, iso-C17) + Glycerol | cytosol | 2.7.8.- | BE42_RS15385 or BE42_RS18360 | -
Glycerol dehydrogenase | Glycerol + Nicotinamide adenine dinucleotide -> glycerone + proton + Nicotinamide adenine dinucleotide - reduced | cytosol | 1.1.1.6 | (BE42_RS02190 or WP_000374004.1 or BE42_RS19600) or (BE42_RS19600 or WP_000374004.1 or BE42_RS02190) | -
Glycerol Kinase | ATP + Glycerol -> ADP + Glycerol 3-phosphate + proton | cytosol | 2.7.1.30 | BE42_RS02310 or WP_000136804.1 | -
glycerol-3-phosphate acyltransferase (C12:0) | Dodecanoyl-ACP (n-C12:0ACP) + Glycerol 3-phosphate -> 1-acyl-sn-glycerol 3-phosphate(2-) + acyl carrier protein | cytosol | 2.3.1.15 | (BE42_RS01715 or WP_001272796.1) or (BE42_RS16450 and BE42_RS06430) | -
1-tetradecanoyl-sn-glycerol 3-phosphate O-acyltransferase (n-C12:0) | 1-acyl-sn-glycerol 3-phosphate(2-) + Dodecanoyl-ACP (n-C12:0ACP) -> acyl carrier protein + 1,2-didodecanoyl-sn-glycerol 3-phosphate | cytosol | 2.3.1.51 | BE42_RS06665 or WP_000965712.1 | -
CDP-diacylglycerol synthetase (n-C12:0) | CTP + proton + 1,2-didodecanoyl-sn-glycerol 3-phosphate -> CDP-1,2-didodecanoylglycerol + Diphosphate | cytosol | 2.7.7.41 | BE42_RS21460 or WP_000922440.1 | -
CDP-Diacylglycerol pyrophostatase (n-C12:0) | CDP-1,2-didodecanoylglycerol + Water -> CMP + 2 proton + 1,2-didodecanoyl-sn-glycerol 3-phosphate | cytosol | 3.6.1.26 | BE42_RS02350 or WP_001298413.1 | -
Phosphatidylglycerol synthase (n-C12:0) | CDP-1,2-didodecanoylglycerol + Glycerol 3-phosphate -> CMP + proton + Phosphatidylglycerophosphate (didodecanoyl, n-C12:0) | cytosol | 2.7.8.5 | BE42_RS14580 or WP_001160187.1 | -
phosphatidylglycerol phosphate phosphatase (n-C14:0) | Water + Phosphatidylglycerophosphate (didodecanoyl, n-C12:0) -> Phosphatidylglycerol (didodecanoyl, n-C12:0) + hydrogenphosphate | cytosol | 3.1.3.27 | (WP_000154049.1 or BE42_RS20285) or (WP_001256549.1 or BE42_RS14375) | -
Phosphatidylserine syntase (n-C12:0) | CDP-1,2-didodecanoylglycerol + L-serine -> CMP + proton + phosphatidylserine (didodecanoyl, n-C12:0) | cytosol | 2.7.8.8 | BE42_RS08660 | -
Phosphatidylserine decarboxylase (n-C12:0) | proton + phosphatidylserine (didodecanoyl, n-C12:0) -> Carbon dioxide + phosphatidylethanolamine (didodecanoyl, n-C12:0) | cytosol | 4.1.1.65 | BE42_RS01035 | -
Lysophospholipase L1 (2-acylglycerophosphotidate, n-C12:0) | 1-acyl-sn-glycerol 3-phosphate(2-) + Water -> laurate + Glycerol 3-phosphate + proton | cytosol | 3.1.1.5 | BE42_RS02780 or WP_000487667.1 | -
glycerol-3-phosphate acyltransferase (C14:0) | Glycerol 3-phosphate + Myristoyl-ACP (n-C14:0ACP) -> 1-tetradecanoyl-sn-glycerol 3-phosphate + acyl carrier protein | cytosol | 2.3.1.15 | (WP_001272796.1 or BE42_RS01715) or (BE42_RS06430 and BE42_RS16450) | -
1-tetradecanoyl-sn-glycerol 3-phosphate O-acyltransferase (n-C14:0) | 1-tetradecanoyl-sn-glycerol 3-phosphate + Myristoyl-ACP (n-C14:0ACP) -> acyl carrier protein + 1,2-ditetradecanoyl-sn-glycerol 3-phosphate | cytosol | 2.3.1.51 | BE42_RS06665 or WP_000965712.1 | -
Lysophospholipase L1 (2-acylglycerophosphotidate, n-C14:0) | 1-tetradecanoyl-sn-glycerol 3-phosphate + Water -> Glycerol 3-phosphate + proton + tetradecanoate (n-C14:0) | cytosol | 3.1.1.5 | WP_000487667.1 or BE42_RS02780 | -
glycerol-3-phosphate acyltransferase (C14:1) | Glycerol 3-phosphate + cis-tetradec-7-enoyl-[acyl-carrier protein] (n-C14:1) -> 1-tetradec-7-enoyl-sn-glycerol 3-phosphate + acyl carrier protein | cytosol | 2.3.1.15 | (WP_001272796.1 or BE42_RS01715) or (BE42_RS06430 and BE42_RS16450) | -
1-tetradec-7-enoyl-sn-glycerol 3-phosphate O-acyltransferase (n-C14:1) | 1-tetradec-7-enoyl-sn-glycerol 3-phosphate + cis-tetradec-7-enoyl-[acyl-carrier protein] (n-C14:1) -> acyl carrier protein + 1,2-ditetradec-7-enoyl-sn-glycerol 3-phosphate | cytosol | 2.3.1.51 | WP_000965712.1 or BE42_RS06665 | -
CDP-diacylglycerol synthetase (n-C14:1) | CTP + proton + 1,2-ditetradec-7-enoyl-sn-glycerol 3-phosphate -> CDP-1,2-ditetradec-7-enoylglycerol + Diphosphate | cytosol | 2.7.7.41 | WP_000922440.1 or BE42_RS21460 | -
CDP-Diacylglycerol pyrophostatase (n-C14:1) | CDP-1,2-ditetradec-7-enoylglycerol + Water -> CMP + 2 proton + 1,2-ditetradec-7-enoyl-sn-glycerol 3-phosphate | cytosol | 3.6.1.26 | WP_001298413.1 or BE42_RS02350 | -
Phosphatidylglycerol synthase (n-C14:1) | CDP-1,2-ditetradec-7-enoylglycerol + Glycerol 3-phosphate -> CMP + proton + Phosphatidylglycerophosphate (ditetradec-7-enoyl, n-C14:1) | cytosol | 2.7.8.5 | WP_001160187.1 or BE42_RS14580 | -
phosphatidylglycerol phosphate phosphatase (n-C14:1) | Water + Phosphatidylglycerophosphate (ditetradec-7-enoyl, n-C14:1) -> Phosphatidylglycerol (ditetradec-7-enoyl, n-C14:1) + hydrogenphosphate | cytosol | 3.1.3.27 | (WP_000154049.1 or BE42_RS20285) or (WP_001256549.1 or BE42_RS14375) | -
Phosphatidylserine syntase (n-C14:1) | CDP-1,2-ditetradec-7-enoylglycerol + L-serine -> CMP + proton + phosphatidylserine (ditetradec-7-enoyl, n-C14:1) | cytosol | 2.7.8.8 | BE42_RS08660 | -
Phosphatidylserine decarboxylase (n-C14:1) | proton + phosphatidylserine (ditetradec-7-enoyl, n-C14:1) -> Carbon dioxide + phosphatidylethanolamine (ditetradec-7-enoyl, n-C14:1) | cytosol | 4.1.1.65 | BE42_RS01035 | -
Lysophospholipase L1 (2-acylglycerophosphotidate, n-C14:1) | 1-tetradec-7-enoyl-sn-glycerol 3-phosphate + Water -> Glycerol 3-phosphate + proton + tetradecenoate (n-C14:1) | cytosol | 3.1.1.5 | WP_000487667.1 or BE42_RS02780 | -
glycerol-3-phosphate acyltransferase (C16:0) | Glycerol 3-phosphate + Palmitoyl-ACP (n-C16:0ACP) -> 1-hexadecanoyl-sn-glycerol 3-phosphate + acyl carrier protein | cytosol | 2.3.1.15 | (BE42_RS01715 or WP_001272796.1) or (BE42_RS16450 and BE42_RS06430) | -
palmitoyl-1-acylglycerol-3-phosphate O-acyltransferase | 1-hexadecanoyl-sn-glycerol 3-phosphate + Palmitoyl-CoA (n-C16:0CoA) -> Coenzyme A + 1,2-dihexadecanoyl-sn-glycerol 3-phosphate | cytosol | 2.3.1.51 | BE42_RS06665 or WP_000965712.1 | -
CDP-diacylglycerol synthetase (n-C16:0) | CTP + proton + 1,2-dihexadecanoyl-sn-glycerol 3-phosphate -> CDP-1,2-dihexadecanoylglycerol + Diphosphate | cytosol | 2.7.7.41 | WP_000922440.1 or BE42_RS21460 | -
CDP-Diacylglycerol pyrophostatase (n-C16:0) | CDP-1,2-dihexadecanoylglycerol + Water -> CMP + 2 proton + 1,2-dihexadecanoyl-sn-glycerol 3-phosphate | cytosol | 3.6.1.26 | WP_001298413.1 or BE42_RS02350 | -
Phosphatidylglycerol synthase (n-C16:0) | CDP-1,2-dihexadecanoylglycerol + Glycerol 3-phosphate -> CMP + proton + Phosphatidylglycerophosphate (dihexadecanoyl, n-C16:0) | cytosol | 2.7.8.5 | WP_001160187.1 or BE42_RS14580 | -
phosphatidylglycerol phosphate phosphatase (n-C16:0) | Water + Phosphatidylglycerophosphate (dihexadecanoyl, n-C16:0) -> Phosphatidylglycerol (dihexadecanoyl, n-C16:0) + hydrogenphosphate | cytosol | 3.1.3.27 | (BE42_RS20285 or WP_000154049.1) or (BE42_RS14375 or WP_001256549.1) | -
Phosphatidylserine syntase (n-C16:0) | CDP-1,2-dihexadecanoylglycerol + L-serine -> CMP + proton + phosphatidylserine (dihexadecanoyl, n-C16:0) | cytosol | 2.7.8.8 | BE42_RS08660 | -
Phosphatidylserine decarboxylase (n-C16:0) | proton + phosphatidylserine (dihexadecanoyl, n-C16:0) -> Carbon dioxide + phosphatidylethanolamine (dihexadecanoyl, n-C16:0) | cytosol | 4.1.1.65 | BE42_RS01035 | -
1-hexadecanoyl-sn-glycerol 3-phosphate O-acyltransferase (n-C16:0) | 1-hexadecanoyl-sn-glycerol 3-phosphate + Palmitoyl-ACP (n-C16:0ACP) -> acyl carrier protein + 1,2-dihexadecanoyl-sn-glycerol 3-phosphate | cytosol | 2.3.1.51 | WP_000965712.1 or BE42_RS06665 | -
Lysophospholipase L1 (2-acylglycerophosphotidate, n-C16:0) | 1-hexadecanoyl-sn-glycerol 3-phosphate + Water -> Glycerol 3-phosphate + proton + Hexadecanoate (n-C16:0) | cytosol | 3.1.1.5 | BE42_RS02780 or WP_000487667.1 | -
glycerol-3-phosphate acyltransferase (C16:1) | Glycerol 3-phosphate + cis-hexadec-9-enoyl-[acyl-carrier protein] (n-C16:1) -> 1-hexadec-9-enoyl-sn-glycerol 3-phosphate + acyl carrier protein | cytosol | 2.3.1.15 | (BE42_RS01715 or WP_001272796.1) or (BE42_RS16450 and BE42_RS06430) | -
1-hexadec-7-enoyl-sn-glycerol 3-phosphate O-acyltransferase (n-C16:1) | 1-hexadec-9-enoyl-sn-glycerol 3-phosphate + cis-hexadec-9-enoyl-[acyl-carrier protein] (n-C16:1) -> acyl carrier protein + 1,2-dihexadec-9-enoyl-sn-glycerol 3-phosphate | cytosol | 2.3.1.51 | BE42_RS06665 or WP_000965712.1 | -
CDP-diacylglycerol synthetase (n-C16:1) | CTP + proton + 1,2-dihexadec-9-enoyl-sn-glycerol 3-phosphate -> CDP-1,2-dihexadec-9-enoylglycerol + Diphosphate | cytosol | 2.7.7.41 | WP_000922440.1 or BE42_RS21460 | -
CDP-Diacylglycerol pyrophostatase (n-C16:1) | CDP-1,2-dihexadec-9-enoylglycerol + Water -> CMP + 2 proton + 1,2-dihexadec-9-enoyl-sn-glycerol 3-phosphate | cytosol | 3.6.1.26 | WP_001298413.1 or BE42_RS02350 | -
Phosphatidylglycerol synthase (n-C16:1) | CDP-1,2-dihexadec-9-enoylglycerol + Glycerol 3-phosphate -> CMP + proton + Phosphatidylglycerophosphate (dihexadec-9-enoyl, n-C16:1) | cytosol | 2.7.8.5 | WP_001160187.1 or BE42_RS14580 | -
phosphatidylglycerol phosphate phosphatase (n-C16:1) | Water + Phosphatidylglycerophosphate (dihexadec-9-enoyl, n-C16:1) -> Phosphatidylglycerol (dihexadec-9-enoyl, n-C16:1) + hydrogenphosphate | cytosol | 3.1.3.27 | (WP_000154049.1 or BE42_RS20285) or (BE42_RS14375 or WP_001256549.1) | -
Phosphatidylserine syntase (n-C16:1) | CDP-1,2-dihexadec-9-enoylglycerol + L-serine -> CMP + proton + phosphatidylserine (dihexadec-9-enoyl, n-C16:1) | cytosol | 2.7.8.8 | BE42_RS08660 | -
Phosphatidylserine decarboxylase (n-C16:1) | proton + phosphatidylserine (dihexadec-9-enoyl, n-C16:1) -> Carbon dioxide + phosphatidylethanolamine (dihexadec-9enoyl, n-C16:1) | cytosol | 4.1.1.65 | BE42_RS01035 | -
Lysophospholipase L1 (2-acylglycerophosphotidate, n-C16:1) | 1-hexadec-9-enoyl-sn-glycerol 3-phosphate + Water -> Glycerol 3-phosphate + proton + Hexadecenoate (n-C16:1) | cytosol | 3.1.1.5 | BE42_RS02780 or WP_000487667.1 | -
glycerol-3-phosphate acyltransferase (C18:0) | Glycerol 3-phosphate + Octadecanoyl-ACP (n-C18:0ACP) -> 1-octadecanoyl-sn-glycerol 3-phosphate + acyl carrier protein | cytosol | 2.3.1.15 | (WP_001272796.1 or BE42_RS01715) or (BE42_RS16450 and BE42_RS06430) | -
stearoyl-1-acylglycerol-3-phosphate O-acyltransferase | 1-octadecanoyl-sn-glycerol 3-phosphate + Stearoyl-CoA (n-C18:0CoA) -> Coenzyme A + 1,2-dioctadecanoyl-sn-glycerol 3-phosphate | cytosol | 2.3.1.51 | BE42_RS06665 or WP_000965712.1 | -
CDP-diacylglycerol synthetase (n-C18:0) | CTP + proton + 1,2-dioctadecanoyl-sn-glycerol 3-phosphate -> CDP-1,2-dioctadecanoylglycerol + Diphosphate | cytosol | 2.7.7.41 | BE42_RS21460 or WP_000922440.1 | -
CDP-Diacylglycerol pyrophostatase (n-C18:0) | CDP-1,2-dioctadecanoylglycerol + Water -> CMP + 2 proton + 1,2-dioctadecanoyl-sn-glycerol 3-phosphate | cytosol | 3.6.1.26 | WP_001298413.1 or BE42_RS02350 | -
Phosphatidylglycerol synthase (n-C18:0) | CDP-1,2-dioctadecanoylglycerol + Glycerol 3-phosphate -> CMP + proton + Phosphatidylglycerophosphate (dioctadecanoyl, n-C18:0) | cytosol | 2.7.8.5 | WP_001160187.1 or BE42_RS14580 | -
phosphatidylglycerol phosphate phosphatase (n-C18:0) | Water + Phosphatidylglycerophosphate (dioctadecanoyl, n-C18:0) -> Phosphatidylglycerol (dioctadecanoyl, n-C18:0) + hydrogenphosphate | cytosol | 3.1.3.27 | (BE42_RS20285 or WP_000154049.1) or (BE42_RS14375 or WP_001256549.1) | -
Phosphatidylserine syntase (n-C18:0) | CDP-1,2-dioctadecanoylglycerol + L-serine -> CMP + proton + phosphatidylserine (dioctadecanoyl, n-C18:0) | cytosol | 2.7.8.8 | BE42_RS08660 | -
Phosphatidylserine decarboxylase (n-C18:0) | proton + phosphatidylserine (dioctadecanoyl, n-C18:0) -> Carbon dioxide + phosphatidylethanolamine (dioctadecanoyl, n-C18:0) | cytosol | 4.1.1.65 | BE42_RS01035 | -
1-octadecanoyl-sn-glycerol 3-phosphate O-acyltransferase (n-C18:0) | 1-octadecanoyl-sn-glycerol 3-phosphate + Octadecanoyl-ACP (n-C18:0ACP) -> acyl carrier protein + 1,2-dioctadecanoyl-sn-glycerol 3-phosphate | cytosol | 2.3.1.51 | BE42_RS06665 or WP_000965712.1 | -
Lysophospholipase L1 (2-acylglycerophosphotidate, n-C18:0) | 1-octadecanoyl-sn-glycerol 3-phosphate + Water -> Glycerol 3-phosphate + proton + octadecanoate (n-C18:0) | cytosol | 3.1.1.5 | WP_000487667.1 or BE42_RS02780 | -
glycerol-3-phosphate acyltransferase (C18:1) | Glycerol 3-phosphate + cis-octadec-11-enoyl-[acyl-carrier protein] (n-C18:1) -> 1-octadec-11-enoyl-sn-glycerol 3-phosphate + acyl carrier protein | cytosol | 2.3.1.15 | (WP_001272796.1 or BE42_RS01715) or (BE42_RS16450 and BE42_RS06430) | -
1-octadec-7-enoyl-sn-glycerol 3-phosphate O-acyltransferase (n-C18:1) | 1-octadec-11-enoyl-sn-glycerol 3-phosphate + cis-octadec-11-enoyl-[acyl-carrier protein] (n-C18:1) -> acyl carrier protein + 1,2-dioctadec-11-enoyl-sn-glycerol 3-phosphate | cytosol | 2.3.1.51 | WP_000965712.1 or BE42_RS06665 | -
CDP-diacylglycerol synthetase (n-C18:1) | CTP + proton + 1,2-dioctadec-11-enoyl-sn-glycerol 3-phosphate -> CDP-1,2-dioctadec-11-enoylglycerol + Diphosphate | cytosol | 2.7.7.41 | WP_000922440.1 or BE42_RS21460 | -
CDP-Diacylglycerol pyrophostatase (n-C18:1) | CDP-1,2-dioctadec-11-enoylglycerol + Water -> CMP + 2 proton + 1,2-dioctadec-11-enoyl-sn-glycerol 3-phosphate | cytosol | 3.6.1.26 | BE42_RS02350 or WP_001298413.1 | -
Phosphatidylglycerol synthase (n-C18:1) | CDP-1,2-dioctadec-11-enoylglycerol + Glycerol 3-phosphate -> CMP + proton + Phosphatidylglycerophosphate (dioctadec-11-enoyl, n-C18:1) | cytosol | 2.7.8.5 | BE42_RS14580 or WP_001160187.1 | -
phosphatidylglycerol phosphate phosphatase (n-C18:1) | Water + Phosphatidylglycerophosphate (dioctadec-11-enoyl, n-C18:1) -> Phosphatidylglycerol (dioctadec-11-enoyl, n-C18:1) + hydrogenphosphate | cytosol | 3.1.3.27 | (BE42_RS20285 or WP_000154049.1) or (WP_001256549.1 or BE42_RS14375) | -
Phosphatidylserine syntase (n-C18:1) | CDP-1,2-dioctadec-11-enoylglycerol + L-serine -> CMP + proton + phosphatidylserine (dioctadec-11-enoyl, n-C18:1) | cytosol | 2.7.8.8 | BE42_RS08660 | -
Phosphatidylserine decarboxylase (n-C18:1) | proton + phosphatidylserine (dioctadec-11-enoyl, n-C18:1) -> Carbon dioxide + phosphatidylethanolamine (dioctadec-11-enoyl, n-C18:1) | cytosol | 4.1.1.65 | BE42_RS01035 | -
Lysophospholipase L1 (2-acylglycerophosphotidate, n-C18:1) | 1-octadec-11-enoyl-sn-glycerol 3-phosphate + Water -> Glycerol 3-phosphate + proton + octadecenoate (n-C18:1) | cytosol | 3.1.1.5 | WP_000487667.1 or BE42_RS02780 | -
anteisopentadecanoyl-glycerol-3-phosphate O-acyltransferase | fa4coa,Anteiso-C15:0 CoA Anteisopentadecanoyl-CoA + Glycerol 3-phosphate + proton -> 1-anteisopentadecanoyl-sn-glycerol 3-phosphate (12-methyl-tetradecanoyl, anteiso-C15) + Coenzyme A | cytosol | 2.3.1.15 | (WP_001272796.1 or BE42_RS01715) or (BE42_RS06430 and BE42_RS16450) | -
anteisopentadecanoyl-1-acylglycerol-3-phosphate O-acyltransferase | 1-anteisopentadecanoyl-sn-glycerol 3-phosphate (12-methyl-tetradecanoyl, anteiso-C15) + fa4coa,Anteiso-C15:0 CoA Anteisopentadecanoyl-CoA -> Coenzyme A + proton + 1,2-dianteisopentadecanoyl-sn-glycerol 3-phosphate (12-methyl-tetradecanoyl, anteiso-C15) | cytosol | 2.3.1.51 | WP_000965712.1 or BE42_RS06665 | -
anteisopentadecanoyl-phosphatidate cytidylyltransferase | CTP + proton + 1,2-dianteisopentadecanoyl-sn-glycerol 3-phosphate (12-methyl-tetradecanoyl, anteiso-C15) -> CDP-1,2-dianteisopentadecanoylglycerol (12-methyl-tetradecanoyl, anteiso-C15) + Diphosphate | cytosol | 2.7.7.41 | BE42_RS21460 or WP_000922440.1 | -
anteisopentadecanoyl-CDPdiacylglycerolsn-glycerol-3-phosphate 3-phosphatidyltransferase | CDP-1,2-dianteisopentadecanoylglycerol (12-methyl-tetradecanoyl, anteiso-C15) + Glycerol 3-phosphate -> CMP + proton + Phosphatidylglycerophosphate (12-methyl-tetradecanoyl, anteiso-C15) | cytosol | 2.7.8.5 | BE42_RS14580 or WP_001160187.1 | -
anteisopentadecanoyl-Phosphatidylglycerophosphate phosphohydrolase | Water + Phosphatidylglycerophosphate (12-methyl-tetradecanoyl, anteiso-C15) -> Phosphatidylglycerol (12-methyl-tetradecanoyl, anteiso-C15) + hydrogenphosphate | cytosol | 3.1.3.27 | (BE42_RS20285 or WP_000154049.1) or (WP_001256549.1 or BE42_RS14375) | -
anteisopentadecanoyl-CDPdiacylglycerol-serine O-phosphatidyltransferase | CDP-1,2-dianteisopentadecanoylglycerol (12-methyl-tetradecanoyl, anteiso-C15) + L-serine -> CMP + proton + Phosphatidylserine (12-methyl-tetradecanoyl, anteiso-C15) | cytosol | 2.7.8.8 | BE42_RS08660 | -
anteisopentadecanoyl-phosphatidylserine decarboxylase | proton + Phosphatidylserine (12-methyl-tetradecanoyl, anteiso-C15) -> Carbon dioxide + Phosphatidylethanolamine (12-methyl-tetradecanoyl, anteiso-C15) | cytosol | 4.1.1.65 | BE42_RS01035 | -
anteisoheptadecanoyl-glycerol-3-phosphate O-acyltransferase | fa12coa,Anteiso-C17:0 CoA Anteisoheptadecanoyl-CoA + Glycerol 3-phosphate -> 1-anteisoheptadecanoyl-sn-glycerol 3-phosphate (14-methyl-hexadecanoyl, anteiso-C17) + Coenzyme A | cytosol | 2.3.1.15 | (BE42_RS01715 or WP_001272796.1) or (BE42_RS16450 and BE42_RS06430) | -
anteisoheptadecanoyl-1-acylglycerol-3-phosphate O-acyltransferase | 1-anteisoheptadecanoyl-sn-glycerol 3-phosphate (14-methyl-hexadecanoyl, anteiso-C17) + fa12coa,Anteiso-C17:0 CoA Anteisoheptadecanoyl-CoA -> Coenzyme A + 1,2-dianteisoheptadecanoyl-sn-glycerol 3-phosphate (14-methyl-hexadecanoyl, anteiso-C17) | cytosol | 2.3.1.51 | BE42_RS06665 or WP_000965712.1 | -
anteisoheptadecanoyl-phosphatidate cytidylyltransferase | CTP + proton + 1,2-dianteisoheptadecanoyl-sn-glycerol 3-phosphate (14-methyl-hexadecanoyl, anteiso-C17) -> CDP-1,2-dianteisoheptadecanoylglycerol (14-methyl-hexadecanoyl, anteiso-C17) + Diphosphate | cytosol | 2.7.7.41 | BE42_RS21460 or WP_000922440.1 | -
anteisoheptadecanoyl-CDPdiacylglycerolsn-glycerol-3-phosphate 3-phosphatidyltransferase | CDP-1,2-dianteisoheptadecanoylglycerol (14-methyl-hexadecanoyl, anteiso-C17) + Glycerol 3-phosphate -> CMP + proton + Phosphatidylglycerophosphate (14-methyl-hexadecanoyl, anteiso-C17) | cytosol | 2.7.8.5 | WP_001160187.1 or BE42_RS14580 | -
anteisoheptadecanoyl-Phosphatidylglycerophosphate phosphohydrolase | Water + Phosphatidylglycerophosphate (14-methyl-hexadecanoyl, anteiso-C17) -> Phosphatidylglycerol (14-methyl-hexadecanoyl, anteiso-C17) + hydrogenphosphate | cytosol | 3.1.3.27 | (WP_000154049.1 or BE42_RS20285) or (WP_001256549.1 or BE42_RS14375) | -
anteisoheptadecanoyl-CDPdiacylglycerol-serine O-phosphatidyltransferase | CDP-1,2-dianteisoheptadecanoylglycerol (14-methyl-hexadecanoyl, anteiso-C17) + L-serine -> CMP + proton + Phosphatidylserine (14-methyl-hexadecanoyl, anteiso-C17) | cytosol | 2.7.8.8 | BE42_RS08660 | -
anteisoheptadecanoyl-phosphatidylserine decarboxylase | proton + Phosphatidylserine (14-methyl-hexadecanoyl, anteiso-C17) -> Carbon dioxide + Phosphatidylethanolamine (14-methyl-hexadecanoyl, anteiso-C17) | cytosol | 4.1.1.65 | BE42_RS01035 | -